2702.482 (emmamglass/bacterialvaginosis_interactions): Exchange and demand reactions
Organism: Gardnerella vaginalis
68 reactions.

Boundary reactions, extracellular, both ways: L-Prolinylglycine; Sphinganine 1-phosphate; L-ala-L-gln; Tetradecenoyl-CoA; Supraene; Acetyl-ACP; fe3; Farnesyldiphosphate; Selenocysteine; Ala-Ala; FADH2; Dethiobiotin; Ca2+; L-alanine-D-glutamate-meso-2,6-diaminoheptanedioate-D-alanine; Cl-; Malonyl-CoA; Celloheptaose; L-ala-L-his; dAMP; UDP-N-acetylglucosamine; Co3+; Selenite; Tetrathionate; L-ala-L-leu; tetracosanoate; Oxaloacetate; Farnesylfarnesylgeraniol; L-met-L-ala; Mn2+; 3MOP; Mg; Catechol; TPP; 3-Methyl-2-oxobutanoate; hexadecanoyl-acp; fructoselysine; 5-Methyltetrahydrofolate; Na+; K+; Citrate; H+; H2O; Sulfite; methymenaquinol 7; L-Alanine; L-Arginine; L-Asparagine; L-Aspartate; L-Cysteine; L-Glutamine; L-Glutamate; Glycine; L-Histidine; L-Isoleucine; L-Leucine; L-Lysine; L-Methionine; L-Phenylalanine; L-Proline; L-Serine; L-Threonine; L-Tryptophan; L-Tyrosine; L-Valine; D-Glucose; Co2+; Fe2+.
Boundary reactions, cytosol, leaves the system: Biomass.